A KEGG organism pathway
Organism: Staphylococcus aureus subsp. aureus Mu3 (MRSA/hetero-VISA) (Prokaryotes > Bacteria > Bacilli > Staphylococcus)
The steps and any description are KEGG's general ones. This genome's genes are matched to them by orthology.

Reaction sequence 1:
(1) L-Ornithine <=> L-Glutamate 5-semialdehyde. L-Ornithine + 2-Oxoglutarate <=> L-Glutamate 5-semialdehyde + L-Glutamate (R00667, EC 2.6.1.13). Catalysed by ornithine--oxo-acid transaminase: rocD (SAHV_0952), SAHV_0184.
(2) L-Glutamate 5-semialdehyde <=> (S)-1-Pyrroline-5-carboxylate. L-Glutamate 5-semialdehyde <=> (S)-1-Pyrroline-5-carboxylate + H2O (R03314). Non-enzymatic.
(3) (S)-1-Pyrroline-5-carboxylate <=> L-Proline. L-Proline + NAD+ <=> (S)-1-Pyrroline-5-carboxylate + NADH + H+ (R01248, EC 1.5.1.2). Catalysed by pyrroline-5-carboxylate reductase: SAHV_1491. Alternatively: L-Proline + NADP+ <=> (S)-1-Pyrroline-5-carboxylate + NADPH + H+ (R01251, EC 1.5.1.2). Catalysed by pyrroline-5-carboxylate reductase: SAHV_1491.
(4) L-Proline => (S)-1-Pyrroline-5-carboxylate. L-Proline + Quinone <=> (S)-1-Pyrroline-5-carboxylate + Hydroquinone (R01253, EC 1.5.5.2). Catalysed by proline dehydrogenase: SAHV_1752.

Further reactions:
  N4-Acetylaminobutanal => 4-Acetamidobutanoate. N4-Acetylaminobutanal + NAD+ + H2O <=> 4-Acetamidobutanoate + NADH + H+ (R05050, EC 1.2.1.3). Catalysed by aldehyde dehydrogenase (NAD+): aldA (SAHV_0166), SAHV_2106.
  L-Glutamate 5-semialdehyde => L-Glutamate. L-Glutamate 5-semialdehyde + NADP+ + H2O <=> L-Glutamate + NADPH + H+ (R13148, EC 1.2.1.88). Catalysed by 1-pyrroline-5-carboxylate dehydrogenase: rocA (SAHV_2538).
  L-Arginine => L-Ornithine. L-Arginine + H2O <=> L-Ornithine + Urea (R00551, EC 3.5.3.1). Catalysed by arginase: arg (SAHV_2148).
  N(omega)-Hydroxyarginine => Nitric oxide. 2 N(omega)-Hydroxyarginine + Reduced flavodoxin + 2 Oxygen <=> 2 L-Citrulline + 2 Nitric oxide + Oxidized flavodoxin + 2 H2O (R11713, EC 1.14.14.47). Catalysed by nitric-oxide synthase, bacterial: SAHV_1899.
  L-Arginine => N(omega)-Hydroxyarginine. 2 L-Arginine + 2 Reduced flavodoxin + 2 Oxygen <=> 2 N(omega)-Hydroxyarginine + 2 Oxidized flavodoxin + 2 H2O (R11712, EC 1.14.14.47). Catalysed by nitric-oxide synthase, bacterial: SAHV_1899.
  4-Aminobutyraldehyde => 4-Aminobutanoate. 4-Aminobutyraldehyde + NADP+ + H2O <=> 4-Aminobutanoate + NADPH + H+ (R01986, EC 1.2.1.3). Catalysed by aldehyde dehydrogenase (NAD+): aldA, SAHV_2106.
  4-Aminobutyraldehyde => 4-Aminobutanoate. 4-Aminobutyraldehyde + NAD+ + H2O <=> 4-Aminobutanoate + NADH + H+ (R02549, EC 1.2.1.3). Catalysed by aldehyde dehydrogenase (NAD+): aldA, SAHV_2106.
  L-Glutamate 5-semialdehyde => L-Glutamate. L-Glutamate 5-semialdehyde + NAD+ + H2O <=> L-Glutamate + NADH + H+ (R00245, EC 1.2.1.88). Catalysed by 1-pyrroline-5-carboxylate dehydrogenase: rocA.
  (S)-1-Pyrroline-5-carboxylate => L-Glutamate. (S)-1-Pyrroline-5-carboxylate + NAD+ + 2 H2O <=> L-Glutamate + NADH + H+ (R00707, EC 1.2.1.88). Catalysed by 1-pyrroline-5-carboxylate dehydrogenase: rocA.
  L-1-Pyrroline-3-hydroxy-5-carboxylate => Hydroxyproline. Hydroxyproline + NAD+ <=> L-1-Pyrroline-3-hydroxy-5-carboxylate + NADH + H+ (R03291, EC 1.5.1.2). Catalysed by pyrroline-5-carboxylate reductase: SAHV_1491.
  L-1-Pyrroline-3-hydroxy-5-carboxylate => Hydroxyproline. Hydroxyproline + NADP+ <=> L-1-Pyrroline-3-hydroxy-5-carboxylate + NADPH + H+ (R03293, EC 1.5.1.2). Catalysed by pyrroline-5-carboxylate reductase: SAHV_1491.
  L-4-Hydroxyglutamate semialdehyde => L-erythro-4-Hydroxyglutamate. L-erythro-4-Hydroxyglutamate + NADH + H+ <=> L-4-Hydroxyglutamate semialdehyde + NAD+ + H2O (R05051, EC 1.2.1.88). Catalysed by 1-pyrroline-5-carboxylate dehydrogenase: rocA.
  L-erythro-4-Hydroxyglutamate => (4R)-4-Hydroxy-2-oxoglutarate. D-Aspartate + (4R)-4-Hydroxy-2-oxoglutarate <=> Oxaloacetate + L-erythro-4-Hydroxyglutamate (R05053, EC 2.6.1.21). Catalysed by D-alanine transaminase: SAHV_1736.
  L-1-Pyrroline-3-hydroxy-5-carboxylate => L-erythro-4-Hydroxyglutamate. L-1-Pyrroline-3-hydroxy-5-carboxylate + NAD+ + 2 H2O <=> L-erythro-4-Hydroxyglutamate + NADH + H+ (R04444, EC 1.2.1.88). Catalysed by 1-pyrroline-5-carboxylate dehydrogenase: rocA.
  L-1-Pyrroline-3-hydroxy-5-carboxylate => L-erythro-4-Hydroxyglutamate. L-1-Pyrroline-3-hydroxy-5-carboxylate + NADP+ + 2 H2O <=> L-erythro-4-Hydroxyglutamate + NADPH + H+ (R04445, EC 1.2.1.88). Catalysed by 1-pyrroline-5-carboxylate dehydrogenase: rocA.

The pathway described above: Arginine and proline metabolism - Staphylococcus aureus subsp. aureus Mu3 (MRSA/hetero-VISA)
KEGG pathway saw00330
Class: Metabolism > Amino acid metabolism

Modules complete in this genome:
  Proline degradation, proline => glutamate (M00970)
  Proline metabolism (M00972)
